Lactobacillus acidipiscis strain JCM 10692 (Tjmoutinho/Lactobacillus): Fatty Acid Degradation
Organism: Ligilactobacillus acidipiscis
3 reactions and 5 genes.
The model file names no subsystems; reactions are grouped by the subsystem or pathway that their identifiers have in BiGG, VMH, KEGG or MetaCyc, so a group may be only a fragment of its pathway.

- NAD + (S)-3-Hydroxybutyryl-CoA <=> NADH + H+ + Acetoacetyl-CoA in the cytosol. (S)-3-Hydroxybutanoyl-CoA:NAD+ oxidoreductase (EC 1.1.1.211, 1.1.1.35), encoded by 89059_._4_._peg_._1980 or 89059_._4_._peg_._1980.
- NAD + 1-Alcohol <=> NADH + H+ + RCHO in the cytosol. primary_alcohol:NAD+ oxidoreductase (EC 1.1.1.1, 1.1.1.71), encoded by 89059_._4_._peg_._1256 or 89059_._4_._peg_._1257 or 89059_._4_._peg_._135 or 89059_._4_._peg_._469.
- 2 Acetyl-CoA => CoA + Acetoacetyl-CoA in the cytosol. Acetyl-CoA:acetyl-CoA C-acetyltransferase (EC 2.3.1.9), no gene assigned.

Genes: 89059_._4_._peg_._1980, 89059_._4_._peg_._1256, 89059_._4_._peg_._1257, 89059_._4_._peg_._135, 89059_._4_._peg_._469